One subsystem of iMG746.kb.fix (nidhi112000/iMG746), a genome-scale metabolic model of an organism or community that the file does not name: 3 reactions and 3 genes.
The model file names no subsystems; reactions are grouped by the subsystem or pathway that their identifiers have in BiGG, VMH, KEGG or MetaCyc, so a group may be only a fragment of its pathway.

- O-Acetyl-L-serine + trdrd + H2S2O3 → Acetate + L-Cysteine + H+ + Sulfite + trdox in the cytosol. O3-acetyl-L-serine:thiosulfate 2-amino-2-carboxyethyltransferase (reducing, L-cysteine-forming) (EC 2.5.1.49, 2.5.1.47), encoded by MBAR_RS12860 and MBAR_RS12885.
- H2 + H2S2O3 → H2S + Sulfite in the cytosol. thiosulfate reductase, no gene assigned.
- ATP + GTP + H2O + Sulfate → GDP + Phosphate + PPi + APS in the cytosol. Sulfate adenyltransferase, encoded by MBAR_RS01640.

Genes: MBAR_RS12860, MBAR_RS12885, MBAR_RS01640

Subsystem: Cysteine Metabolism